Pyrimidine metabolism - Pseudomonas putida NBRC 14164
KEGG pathway ppun00240
Organism: Pseudomonas putida NBRC 14164 (Prokaryotes > Bacteria > other Gammaproteobacteria > Pseudomonas)
The steps and any description are KEGG's general ones. This genome's genes are matched to them by orthology.
Class: Metabolism > Nucleotide metabolism

Pyrimidine deoxyribonucleotide biosynthesis, UDP => dTTP (module M00938, complete in this genome)
(1) UDP => dUDP. dUDP + Thioredoxin disulfide + H2O <=> Thioredoxin + UDP (R02018, EC 1.17.4.1). Catalysed by ribonucleoside-diphosphate reductase alpha chain: nrdA (PP4_11200); ribonucleoside-diphosphate reductase beta chain: nrdB (PP4_11190).
(2) dUDP <=> dUTP. ATP + dUDP <=> ADP + dUTP (R02331, EC 2.7.4.6). Catalysed by nucleoside-diphosphate kinase: ndk (PP4_44260).
(3) dUTP => dUMP. dUTP + H2O <=> dUMP + Diphosphate (R02100, EC 3.6.1.23). Catalysed by dUTP diphosphatase: dut (PP4_53500).
(4) dUMP => dTMP. dUMP + 5,10-Methylenetetrahydrofolate <=> Dihydrofolate + dTMP (R02101, EC 2.1.1.45). Catalysed by thymidylate synthase: thyA (PP4_52060). Alternatively: 5,10-Methylenetetrahydrofolate + dUMP + NADPH + H+ <=> Tetrahydrofolate + dTMP + NADP+ (R06613, EC 2.1.1.148). Catalysed by thymidylate synthase (FAD): thyX (PP4_02980).
(5) dTMP => dTDP. ATP + dTMP <=> ADP + dTDP (R02094, EC 2.7.4.9). Catalysed by dTMP kinase: tmk (PP4_38690).
(6) dTDP <=> dTTP. ATP + dTDP <=> ADP + dTTP (R02093, EC 2.7.4.6). Catalysed by nucleoside-diphosphate kinase: ndk.

Pyrimidine degradation, uracil => beta-alanine, thymine => 3-aminoisobutanoate (module M00046, complete in this genome)
(1) Uracil <=> 5,6-Dihydrouracil. 5,6-Dihydrouracil + NAD+ <=> Uracil + NADH + H+ (R00977, EC 1.3.1.1). Catalysed by dihydropyrimidine dehydrogenase (NAD+) subunit PreT: preT (PP4_17180); dihydropyrimidine dehydrogenase (NAD+) subunit PreA: preA (PP4_17170).
(2) 5,6-Dihydrouracil <=> 3-Ureidopropionate. 5,6-Dihydrouracil + H2O <=> 3-Ureidopropionate (R02269, EC 3.5.2.2). Catalysed by dihydropyrimidinase: pydB (PP4_17190).
(3) 3-Ureidopropionate => beta-Alanine. 3-Ureidopropionate + H2O <=> beta-Alanine + CO2 + Ammonia (R00905, EC 3.5.1.6). Catalysed by beta-ureidopropionase / N-carbamoyl-L-amino-acid hydrolase: PP4_17210, PP4_33600.
(4) New starting compound: Thymine <=> (R)-5,6-Dihydrothymine. (R)-5,6-Dihydrothymine + NAD+ <=> Thymine + NADH + H+ (R11026, EC 1.3.1.1). Catalysed by dihydropyrimidine dehydrogenase (NAD+) subunit PreT: preT; dihydropyrimidine dehydrogenase (NAD+) subunit PreA: preA.
(5) (R)-5,6-Dihydrothymine <=> (R)-3-Ureidoisobutyrate. (R)-5,6-Dihydrothymine + H2O <=> (R)-3-Ureidoisobutyrate (R03055, EC 3.5.2.2). Catalysed by dihydropyrimidinase: pydB.
(6) (R)-3-Ureidoisobutyrate => (R)-3-Amino-2-methylpropanoate. (R)-3-Ureidoisobutyrate + H2O <=> (R)-3-Amino-2-methylpropanoate + CO2 + Ammonia (R04666, EC 3.5.1.6). Catalysed by beta-ureidopropionase / N-carbamoyl-L-amino-acid hydrolase: PP4_17210, PP4_33600.

Pyrimidine ribonucleotide biosynthesis, UMP => UDP/UTP,CDP/CTP (module M00052, complete in this genome)
(1) UMP <=> UDP. ATP + UMP <=> ADP + UDP (R00158, EC 2.7.4.22). Catalysed by uridylate kinase: pyrH (PP4_41740).
(2) UDP <=> UTP. ATP + UDP <=> ADP + UTP (R00156, EC 2.7.4.6). Catalysed by nucleoside-diphosphate kinase: ndk.
(3) UTP => CTP. ATP + UTP + Ammonia <=> ADP + Orthophosphate + CTP (R00571, EC 6.3.4.2). Catalysed by CTP synthase: pyrG (PP4_41580). Alternatively: ATP + UTP + L-Glutamine + H2O <=> ADP + Orthophosphate + CTP + L-Glutamate (R00573, EC 6.3.4.2). Catalysed by CTP synthase: pyrG.
(4) CTP <=> CDP. ATP + CDP <=> ADP + CTP (R00570, EC 2.7.4.6). Catalysed by nucleoside-diphosphate kinase: ndk.

Deoxyribonucleotide biosynthesis, ADP/GDP/CDP/UDP => dATP/dGTP/dCTP/dUTP (module M00053, complete in this genome)
(1) ADP => dADP. dADP + Thioredoxin disulfide + H2O <=> Thioredoxin + ADP (R02017, EC 1.17.4.1). Catalysed by ribonucleoside-diphosphate reductase alpha chain: nrdA; ribonucleoside-diphosphate reductase beta chain: nrdB.
(2) dADP => dATP. ATP + dADP <=> ADP + dATP (R01137, EC 2.7.4.6). Catalysed by nucleoside-diphosphate kinase: ndk.
(3) New starting compound: GDP => dGDP. dGDP + Thioredoxin disulfide + H2O <=> GDP + Thioredoxin (R02019, EC 1.17.4.1). Catalysed by ribonucleoside-diphosphate reductase alpha chain: nrdA; ribonucleoside-diphosphate reductase beta chain: nrdB.
(4) dGDP => dGTP. ATP + dGDP <=> ADP + dGTP (R01857, EC 2.7.4.6). Catalysed by nucleoside-diphosphate kinase: ndk.
(5) New starting compound: CDP => dCDP. dCDP + Thioredoxin disulfide + H2O <=> Thioredoxin + CDP (R02024, EC 1.17.4.1). Catalysed by ribonucleoside-diphosphate reductase alpha chain: nrdA; ribonucleoside-diphosphate reductase beta chain: nrdB.
(6) dCDP <=> dCTP. ATP + dCDP <=> ADP + dCTP (R02326, EC 2.7.4.6). Catalysed by nucleoside-diphosphate kinase: ndk.
(7) New starting compound: UDP => dUDP. Reaction R02018 (nrdA, nrdB), as in step 1 of module M00938.
(8) dUDP <=> dUTP. Reaction R02331 (ndk), as in step 2 of module M00938.

De novo pyrimidine biosynthesis, glutamine (+ PRPP) => UMP (module M00051, partly present)
(1) L-Glutamine => Carbamoyl phosphate. 2 ATP + L-Glutamine + HCO3- + H2O <=> 2 ADP + Orthophosphate + L-Glutamate + Carbamoyl phosphate (R00575, EC 6.3.5.5). Catalysed by carbamoyl-phosphate synthase large subunit: carB (PP4_47040); carbamoyl-phosphate synthase small subunit: carA (PP4_47050).
(2) Carbamoyl phosphate => N-Carbamoyl-L-aspartate. Carbamoyl phosphate + L-Aspartate <=> Orthophosphate + N-Carbamoyl-L-aspartate (R01397, EC 2.1.3.2). Catalysed by aspartate carbamoyltransferase catalytic subunit: pyrB (PP4_50650).
(3) N-Carbamoyl-L-aspartate <=> (S)-Dihydroorotate. (S)-Dihydroorotate + H2O <=> N-Carbamoyl-L-aspartate (R01993, EC 3.5.2.3). Catalysed by dihydroorotase: pyrC (PP4_10290), PP4_50660.
(4) (S)-Dihydroorotate <=> Orotate. (S)-Dihydroorotate + Quinone <=> Orotate + Hydroquinone (R01868, EC 1.3.5.2). Catalysed by dihydroorotate dehydrogenase: pyrD (PP4_37540).
(5) Orotate + 5-Phospho-alpha-D-ribose 1-diphosphate <=> Orotidine 5'-phosphate. Orotidine 5'-phosphate + Diphosphate <=> Orotate + 5-Phospho-alpha-D-ribose 1-diphosphate (R01870, EC 2.4.2.10). Catalysed by orotate phosphoribosyltransferase: pyrE (PP4_53530).
(6) Orotidine 5'-phosphate => UMP. Orotidine 5'-phosphate <=> UMP + CO2 (R00965, EC 4.1.1.23). Catalysed by orotidine-5'-phosphate decarboxylase: pyrF (PP4_39660).

Further reactions
* 3-Oxopropanoate => 3-Hydroxypropanoate. 3-Hydroxypropanoate + NADP+ <=> 3-Oxopropanoate + NADPH + H+ (R09289, EC 1.1.1.-). Catalysed by 3-hydroxy acid dehydrogenase / malonic semialdehyde reductase: PP4_05220, PP4_49310.
* Uracil => UMP. UMP + Diphosphate <=> Uracil + 5-Phospho-alpha-D-ribose 1-diphosphate (R00966, EC 2.4.2.9). Catalysed by uracil phosphoribosyltransferase: upp (PP4_45330); pyrimidine operon attenuation protein / uracil phosphoribosyltransferase: pyrR (PP4_50640).
* UMP => Uridine. UMP + H2O <=> Uridine + Orthophosphate (R00963, EC 3.1.3.5). Catalysed by 5'-nucleotidase: PP4_19590; 5'/3'-nucleotidase: surE (PP4_41480).
* UMP => Uracil. UMP + H2O <=> Uracil + D-Ribose 5-phosphate (R12955, EC 3.2.2.10). Catalysed by pyrimidine/purine-5'-nucleotide nucleosidase: PP4_21330.
* Uridine <=> Uracil. Uridine + Orthophosphate <=> Uracil + alpha-D-Ribose 1-phosphate (R01876, EC 2.4.2.2). Catalysed by purine/pyrimidine-nucleoside phosphorylase: PP4_15230.
* dUMP => dUDP. ATP + dUMP <=> ADP + dUDP (R02098, EC 2.7.4.9). Catalysed by dTMP kinase: tmk.
* dUMP => Deoxyuridine. dUMP + H2O <=> Deoxyuridine + Orthophosphate (R02102, EC 3.1.3.5). Catalysed by 5'-nucleotidase: PP4_19590; 5'/3'-nucleotidase: surE.
* dTMP => Thymidine. dTMP + H2O <=> Thymidine + Orthophosphate (R01569, EC 3.1.3.5). Catalysed by 5'-nucleotidase: PP4_19590; 5'/3'-nucleotidase: surE.
* dTMP => Thymine. dTMP + H2O <=> Thymine + 2-Deoxy-D-ribose 1-phosphate (R12956, EC 3.2.2.10). Catalysed by pyrimidine/purine-5'-nucleotide nucleosidase: PP4_21330.
* Thymidine <=> Thymine + 2-Deoxy-D-ribose 1-phosphate. Thymidine + Orthophosphate <=> Thymine + 2-Deoxy-D-ribose 1-phosphate (R01570, EC 2.4.2.2). Catalysed by purine/pyrimidine-nucleoside phosphorylase: PP4_15230.
* dTTP => dTMP. dTTP + H2O <=> dTMP + Diphosphate (R11323, EC 3.6.1.9, 3.6.1.-). Catalysed by nucleoside triphosphate diphosphatase: mazG (PP4_41110); nucleoside triphosphate pyrophosphatase: maf (PP4_43720).
* UTP => UMP. UTP + H2O <=> UMP + Diphosphate (R00662, EC 3.6.1.9, 3.6.1.-). Catalysed by nucleoside triphosphate diphosphatase: mazG; nucleoside triphosphate pyrophosphatase: maf; UTP pyrophosphatase: PP4_50230.
* CTP => CMP. CTP + H2O <=> CMP + Diphosphate (R00515, EC 3.6.1.9, 3.6.1.-). Catalysed by nucleoside triphosphate diphosphatase: mazG; nucleoside triphosphate pyrophosphatase: maf.
* CMP => Cytosine. CMP + H2O <=> Cytosine + D-Ribose 5-phosphate (R00510, EC 3.2.2.10). Catalysed by pyrimidine/purine-5'-nucleotide nucleosidase: PP4_21330.
* Cytosine => Uracil. Cytosine + H2O <=> Uracil + Ammonia (R00974, EC 3.5.4.1). Catalysed by cytosine/creatinine deaminase: codA (PP4_25660), PP4_36680.
* Cytosine <=> Cytidine. Cytidine + Orthophosphate <=> Cytosine + alpha-D-Ribose 1-phosphate (R02296, EC 2.4.2.2). Catalysed by purine/pyrimidine-nucleoside phosphorylase: PP4_15230.
* CMP => Cytidine. CMP + H2O <=> Cytidine + Orthophosphate (R00511, EC 3.1.3.5). Catalysed by 5'-nucleotidase: PP4_19590; 5'/3'-nucleotidase: surE.
* CMP <=> CDP. ATP + CMP <=> ADP + CDP (R00512, EC 2.7.4.25). Catalysed by CMP/dCMP kinase: cmk (PP4_40000).
* dCTP => dCMP. dCTP + H2O <=> dCMP + Diphosphate (R01668, EC 3.6.1.12). Catalysed by dCTP diphosphatase: PP4_47220.
* dCMP => Deoxycytidine. dCMP + H2O <=> Deoxycytidine + Orthophosphate (R01664, EC 3.1.3.5). Catalysed by 5'-nucleotidase: PP4_19590; 5'/3'-nucleotidase: surE.
* dCMP <=> dCDP. ATP + dCMP <=> ADP + dCDP (R01665, EC 2.7.4.25). Catalysed by CMP/dCMP kinase: cmk.
* 2'-Deoxy-5-hydroxymethylcytidine-5'-diphosphate => 2'-Deoxy-5-hydroxymethylcytidine-5'-triphosphate. 2'-Deoxy-5-hydroxymethylcytidine-5'-diphosphate + ATP <=> 2'-Deoxy-5-hydroxymethylcytidine-5'-triphosphate + ADP (R00139, EC 2.7.4.6). Catalysed by nucleoside-diphosphate kinase: ndk.
* dCTP => dUTP. dCTP + H2O <=> dUTP + Ammonia (R02325, EC 3.5.4.13). Catalysed by dCTP deaminase: dcd (PP4_10440).
* 5-Methylcytosine => Thymine. 5-Methylcytosine + H2O <=> Thymine + Ammonia (R01411, EC 3.5.4.1). Catalysed by cytosine/creatinine deaminase: codA, PP4_36680.
* 3'-UMP => Uridine. 3'-UMP + H2O <=> Uridine + Orthophosphate (R01877, EC 3.1.3.6). Catalysed by 5'/3'-nucleotidase: surE.
* 3'-CMP => Cytidine. 3'-CMP + H2O <=> Cytidine + Orthophosphate (R02370, EC 3.1.3.6). Catalysed by 5'/3'-nucleotidase: surE.

Compounds on the reference map, across all species
UDP; DNA; RNA; CMP; CTP; L-Glutamine; UTP; Urea; beta-Alanine; UMP; Uracil; CDP; 5-Phospho-alpha-D-ribose 1-diphosphate; Carbamoyl phosphate; Thymine; Thymidine; 3-Oxopropanoate; dCMP; Orotate; Uridine; (S)-Dihydroorotate; dTDP; dTMP; dUMP; Cytosine; Malonate; 5,6-Dihydrouracil; N-Carbamoyl-L-aspartate; dCTP; dTTP; dUTP; Cytidine; Deoxyuridine; 2-Deoxy-D-ribose 1-phosphate; dCDP; Barbiturate; Deoxycytidine; 3',5'-Cyclic CMP; 3-Hydroxypropanoate; Orotidine 5'-phosphate; Pseudouridine 5'-phosphate; (R)-3-Amino-2-methylpropanoate; dUDP; 3'-UMP; Carbamate; Pseudouridine; Methylmalonate; 2',3'-Cyclic CMP; 2',3'-Cyclic UMP; 5-Methylcytosine; 3-Ureidopropionate; 5-Hydroxymethyldeoxycytidylate; 5-Methylbarbiturate; 3'-CMP; P1,P4-Bis(5'-uridyl) tetraphosphate; 2'-Deoxy-5-hydroxymethylcytidine-5'-diphosphate; 2'-Deoxy-5-hydroxymethylcytidine-5'-triphosphate; 3-Oxo-3-ureidopropanoate; (Z)-3-Ureidoacrylate peracid; (Z)-3-Peroxyaminoacrylate; Aminoacrylate; Ureidoacrylate; 3-Oxo-3-ureidoisobutyrate; (R)-5,6-Dihydrothymine; (R)-3-Ureidoisobutyrate; 3',5'-Cyclic UMP

Modules complete in this genome
* Pyrimidine degradation, uracil => beta-alanine, thymine => 3-aminoisobutanoate (M00046)
* Pyrimidine ribonucleotide biosynthesis, UMP => UDP/UTP,CDP/CTP (M00052)
* Deoxyribonucleotide biosynthesis, ADP/GDP/CDP/UDP => dATP/dGTP/dCTP/dUTP (M00053)
* Pyrimidine deoxyribonucleotide biosynthesis, UDP => dTTP (M00938)

Related pathways
* Pentose phosphate pathway; Arginine biosynthesis; Alanine, aspartate and glutamate metabolism; Valine, leucine and isoleucine degradation; beta-Alanine metabolism
